Organism: Bacteroides stercoris ATCC 43183
Category: Metabolite Pathway / Metabolic
Propagated by homology from SMP0002075

## Summary
The degradation of deoxycytidine starts with deoxycytidine being introduced into the cytosol through either a nupG or nupC symporter. Once inside, it can can be degrade through water,a hydrogen ion and a deoxycytidien deaminsa resultin in the release of a ammonium and a a deoxyuridine. The deoxyuridine is then degraded through a uracil phosphorylase resulting in the release of a deoxyribose 1-phosphate and a uracil. The degradation of thymidine starts with thymidine being introduced into the cytosol through either a nupG or nupC symporter. Thymidine is then degrades through a phosphorylase resulting in the release of a thymine and a deoxyribose 1-phosphate.

Pathway: Pyrimidine Deoxyribonucleosides Degradation (SMP0646160)